One subsystem of Path2Models BMID000000141650, a genome-scale metabolic model of Cyanothece sp. (strain PCC 8801): 4 reactions and 13 genes.
The model assigns no subsystems; reactions are grouped by the KEGG pathway of their KEGG reaction, so a group may be only a fragment of its pathway. Arrows are two-way because the pipeline did not curate directions.

1. dTDP-6-deoxy-L-talose:NADP+ 4-oxidoreductase, EC 1.1.1.133, 1.1.1.134
   H(+) + dTDP-4-dehydro-6-deoxy-L-mannose(2-) + NADPH <-> NADP(+) + dTDP-6-deoxy-beta-L-mannose  (intracellular)
   Genes: PCC8801_0094 or PCC8801_0478 or MetaCyc_GHLK_94_MONOMER or MetaCyc_GHLK_482_MONOMER

2. dTDP-4-dehydro-6-deoxy-D-glucose 3,5-epimerase, EC 5.1.3.13
   dTDP-4-dehydro-6-deoxy-L-mannose(2-) <-> dTDP-4-dehydro-6-deoxy-alpha-D-glucose  (intracellular)
   Genes: PCC8801_2417 or PCC8801_3332 or MetaCyc_GHLK_2441_MONOMER or MetaCyc_GHLK_3371_MONOMER

3. dTDPglucose 4,6-hydro-lyase, EC 4.2.1.46
   H2O + dTDP-4-dehydro-6-deoxy-alpha-D-glucose <-> dTDP-alpha-D-glucose  (intracellular)
   Genes: PCC8801_0481 or PCC8801_0893 or MetaCyc_GHLK_485_MONOMER

4. dTTP:alpha-D-glucose-1-phosphate thymidylyltransferase, EC 2.7.7.24, 2.7.7.33
   H(+) + diphosphate(3-) + dTDP-alpha-D-glucose <-> H(+) + dTTP(3-) + alpha-D-glucose 1-phosphate(2-)  (intracellular)
   Genes: PCC8801_0480 or MetaCyc_GHLK_484_MONOMER

Subsystem: Polyketide sugar unit biosynthesis